One subsystem of iEhel (maureencarey/paradigm), a genome-scale metabolic model of an organism or community that the file does not name: 19 reactions.
The model file names no subsystems; reactions are grouped by the subsystem or pathway that their identifiers have in BiGG, VMH, KEGG or MetaCyc, so a group may be only a fragment of its pathway.

1. Glucosamine-1-phosphate N-acetyltransferase, EC 2.3.1.157, 2.3.1.4
   Acetyl-CoA + D-Glucosamine 1-phosphate => N-Acetyl-D-glucosamine 1-phosphate + CoA + H+  (cytoplasm)
   MetaNetX MNXR99841

2. UDP-N-acetylglucosamine diphosphorylase, EC 2.7.7.23
   N-Acetyl-D-glucosamine 1-phosphate + H+ + UTP => Diphosphate + UDP-N-acetyl-D-glucosamine  (cytoplasm)
   MetaNetX MNXR105033

3. Mannose-1-phosphate guanylyltransferase (GDP), EC 2.7.7.22
   GDP + H+ + D-Mannose 1-phosphate => GDP-D-mannose + Phosphate  (cytoplasm)
   Rhea 12908, 12905; KEGG R00883; MetaNetX MNXR101376

4. UTP-glucose-1-phosphate uridylyltransferase (irreversible), EC 2.7.7.9, 2.7.7.64
   D-Glucose 1-phosphate + H+ + UTP => Diphosphate + UDPglucose  (cytoplasm)
   Rhea 19889, 19891; KEGG R00289; MetaNetX MNXR143121

5. Alpha-D-glucose cytidylyltransferase, EC 2.7.7.33
   CTP + D-Glucose 1-phosphate + H+ => CDP-glucose + Diphosphate  (cytoplasm)
   KEGG R00956; MetaNetX MNXR99842

6. Glucose-1-phosphate thymidylyltransferase, EC 2.7.7.24
   DTTP + D-Glucose 1-phosphate + H+ => DTDPglucose + Diphosphate  (cytoplasm)
   Rhea 15227, 15225; KEGG R02328; MetaNetX MNXR99846

7. Phosphoglucosamine mutase, EC 5.4.2.10
   D-Glucosamine 1-phosphate => D-Glucosamine 6-phosphate  (cytoplasm)
   Rhea 23426, 23424; KEGG R02060; MetaNetX MNXR102526

8. Glutamine-fructose-6-phosphate transaminase, EC 2.6.1.16
   D-Fructose 6-phosphate + L-Glutamine => D-Glucosamine 6-phosphate + L-Glutamate  (cytoplasm)
   MetaNetX MNXR100107

9. Fatty-acid-CoA ligase (tetradecanoate transport via vectoral Co-A coupling)
   ATP [cytoplasm] + CoA [cytoplasm] + H+ [extracellular] + Tetradecanoate (n-C14:0) [extracellular] => AMP [cytoplasm] + H+ [cytoplasm] + Diphosphate [cytoplasm] + Tetradecanoyl-CoA (n-C14:0CoA) [cytoplasm]
   MetaNetX MNXR99147

10. Fatty-acid-CoA ligase (tetradecenoate transport via vectoral Co-A coupling)
   ATP [cytoplasm] + CoA [cytoplasm] + H+ [extracellular] + Tetradecenoate (n-C14:1) [extracellular] => AMP [cytoplasm] + H+ [cytoplasm] + Diphosphate [cytoplasm] + Tetradecenoyl-CoA (n-C14:1CoA) [cytoplasm]
   MetaNetX MNXR99149

11. Fatty-acid-CoA ligase (hexadecanoate transport via vectoral Co-A coupling)
   ATP [cytoplasm] + CoA [cytoplasm] + H+ [extracellular] + Hexadecanoate (n-C16:0) [extracellular] => AMP [cytoplasm] + H+ [cytoplasm] + Palmitoyl-CoA (n-C16:0CoA) [cytoplasm] + Diphosphate [cytoplasm]
   Rhea 51716, 51718; MetaNetX MNXR99155

12. Fatty-acid-CoA ligase (octadecenoate transport via vectoral Co-A coupling)
   ATP [cytoplasm] + CoA [cytoplasm] + H+ [extracellular] + Octadecenoate (n-C18:1) [extracellular] => AMP [cytoplasm] + H+ [cytoplasm] + Octadecenoyl-CoA (n-C18:1CoA) [cytoplasm] + Diphosphate [cytoplasm]
   MetaNetX MNXR99173

13. Fatty-acid-CoA ligase (hexanoate transport via vectoral Co-A coupling)
   ATP [cytoplasm] + CoA [cytoplasm] + H+ [extracellular] + Hexanoate (n-C6:0) [extracellular] => AMP [cytoplasm] + H+ [cytoplasm] + Hexanoyl-CoA (n-C6:0CoA) [cytoplasm] + Diphosphate [cytoplasm]
   MetaNetX MNXR99204

14. Fatty-acid-CoA ligase (decanoate transport via vectoral Co-A coupling)
   ATP [cytoplasm] + CoA [cytoplasm] + Decanoate (n-C10:0) [extracellular] + H+ [extracellular] => AMP [cytoplasm] + Decanoyl-CoA (n-C10:0CoA) [cytoplasm] + H+ [cytoplasm] + Diphosphate [cytoplasm]
   MetaNetX MNXR99142

15. Fatty-acid-CoA ligase (hexadecenoate transport via vectoral Co-A coupling)
   ATP [cytoplasm] + CoA [cytoplasm] + H+ [extracellular] + Hexadecenoate (n-C16:1) [extracellular] => AMP [cytoplasm] + H+ [cytoplasm] + Hexadecenoyl-CoA (n-C16:1CoA) [cytoplasm] + Diphosphate [cytoplasm]
   MetaNetX MNXR99158

16. Fatty-acid-CoA ligase (octadecanoate transport via vectoral Co-A coupling)
   ATP [cytoplasm] + CoA [cytoplasm] + H+ [extracellular] + Octadecanoate (n-C18:0) [extracellular] => AMP [cytoplasm] + H+ [cytoplasm] + Diphosphate [cytoplasm] + Stearoyl-CoA (n-C18:0CoA) [cytoplasm]
   Rhea 51722, 51721; MetaNetX MNXR99167

17. Fatty-acid-CoA ligase (dodecanoate transport via vectoral Co-A coupling)
   ATP [cytoplasm] + CoA [cytoplasm] + Dodecanoate (n-C12:0) [extracellular] + H+ [extracellular] => AMP [cytoplasm] + Dodecanoyl-CoA (n-C12:0CoA) [cytoplasm] + H+ [cytoplasm] + Diphosphate [cytoplasm]
   MetaNetX MNXR99144

18. Fatty-acid-CoA ligase (octanoate transport via vectoral Co-A coupling)
   ATP [cytoplasm] + CoA [cytoplasm] + H+ [extracellular] + Octanoate (n-C8:0) [extracellular] => AMP [cytoplasm] + H+ [cytoplasm] + Octanoyl-CoA (n-C8:0CoA) [cytoplasm] + Diphosphate [cytoplasm]
   Rhea 51826, 51827; MetaNetX MNXR99206

19. Fatty-acyl-ACP hydrolase, EC 3.1.2.14
   H2O + Cis-hexadec-9-enoyl-[acyl-carrier protein] (n-C16:1) => Acyl carrier protein + H+ + Hexadecenoate (n-C16:1)  (cytoplasm)
   MetaNetX MNXR99103

Subsystem: Cell Envelope Biosynthesis